Path2Models BMID000000141794: Carbon fixation in photosynthetic organisms
Organism: Halanaerobium sp. (strain sapolanicus)
17 reactions and 37 genes.
The model assigns no subsystems; reactions are grouped by the KEGG pathway of their KEGG reaction, so a group may be only a fragment of its pathway. Arrows are two-way because the pipeline did not curate directions.

1. D-fructose-1,6-bisphosphate D-glyceraldehyde-3-phosphate-lyase (glycerone-phosphate-forming), EC 4.1.2.13
   D-fructofuranose 1,6-bisphosphate(4-) <=> D-glyceraldehyde 3-phosphate + glycerone phosphate  (intracellular)
   Genes: Halsa_0314 or Halsa_0384 or MetaCyc_GHYV_316_MONOMER or MetaCyc_GHYV_320_MONOMER

2. D-glyceraldehyde-3-phosphate:NAD+ oxidoreductase (phosphorylating), EC 1.2.1.12, 1.2.1.13, 1.2.1.59
   H(+) + NADH(2-) + 3-phosphonato-D-glyceroyl phosphate(4-) <=> D-glyceraldehyde 3-phosphate + NAD(+) + phosphate  (intracellular)
   Genes: Halsa_0842 or MetaCyc_GHYV_846_MONOMER

3. D-glyceraldehyde-3-phosphate aldose-ketose-isomerase, EC 5.3.1.1
   glycerone phosphate <=> D-glyceraldehyde 3-phosphate  (intracellular)
   Genes: Halsa_0844 or MetaCyc_GHYV_848_MONOMER

4. Sedoheptulose-7-phosphate:D-glyceraldehyde-3-phosphate glycolaldehyde transferase, EC 2.2.1.1
   sedoheptulose 7-phosphate(2-) + D-glyceraldehyde 3-phosphate <=> D-xylulose 5-phosphate(2-) + D-ribose 5-phosphate  (intracellular)
   Genes: Halsa_0676 or Halsa_1111 or MetaCyc_GHYV_173_MONOMER or MetaCyc_GHYV_680_MONOMER or MetaCyc_GHYV_933_MONOMER or MetaCyc_GHYV_1124_MONOMER or MetaCyc_GHYV_2362_MONOMER

5. D-ribose-5-phosphate aldose-ketose-isomerase, EC 5.3.1.20, 5.3.1.6
   D-ribulose 5-phosphate(2-) <=> D-ribose 5-phosphate  (intracellular)
   Genes: Halsa_0674 or Halsa_1086 or MetaCyc_GHYV_1099_MONOMER

6. D-Ribulose-5-phosphate 3-epimerase, EC 5.1.3.1
   D-xylulose 5-phosphate(2-) <=> D-ribulose 5-phosphate(2-)  (intracellular)
   Genes: Halsa_1572 or MetaCyc_GHYV_1605_MONOMER

7. D-Fructose 6-phosphate:D-glyceraldehyde-3-phosphate glycolaldehyde transferase, EC 2.2.1.1
   D-xylulose 5-phosphate(2-) + D-erythrose 4-phosphate(2-) <=> D-glyceraldehyde 3-phosphate + beta-D-fructofuranose 6-phosphate(2-)  (intracellular)
   Genes: Halsa_0676 or Halsa_1111 or MetaCyc_GHYV_173_MONOMER or MetaCyc_GHYV_680_MONOMER or MetaCyc_GHYV_933_MONOMER or MetaCyc_GHYV_1124_MONOMER or MetaCyc_GHYV_2362_MONOMER

8. D-glyceraldehyde-3-phosphate:NADP+ oxidoreductase (phosphorylating), EC 1.2.1.13, 1.2.1.59
   H(+) + 3-phosphonato-D-glyceroyl phosphate(4-) + NADPH <=> NADP(+) + D-glyceraldehyde 3-phosphate + phosphate  (intracellular)
   Genes: Halsa_0842

9. D-Xylulose 5-phosphate D-glyceraldehyde-3-phosphate-lyase (adding phosphate; acetyl-phosphate-forming), EC 4.1.2.22, 4.1.2.9
   H2O + acetyl phosphate(2-) + D-glyceraldehyde 3-phosphate <=> D-xylulose 5-phosphate(2-) + phosphate  (intracellular)

10. D-Fructose-1,6-bisphosphate 1-phosphohydrolase, EC 3.1.3.11
   H2O + D-fructofuranose 1,6-bisphosphate(4-) <=> beta-D-fructofuranose 6-phosphate(2-) + phosphate  (intracellular)
   Genes: Halsa_1169 or Halsa_0309 or Halsa_1502 or Halsa_1817 or MetaCyc_GHYV_1182_MONOMER

11. (S)-malate:NAD+ oxidoreductase (decarboxylating), EC 1.1.1.38, 1.1.1.39, 1.1.1.40, 4.1.1.3
   NAD(+) + (S)-malate <=> NADH(2-) + CO(2) + pyruvate  (intracellular)
   Genes: Halsa_0179 or Halsa_0180 or Halsa_1186

12. (S)-malate:NAD+ oxidoreductase, EC 1.1.1.299, 1.1.1.37, 1.1.1.38
   H(+) + NADH(2-) + oxaloacetate <=> NAD(+) + (S)-malate  (intracellular)
   Genes: MetaCyc_GHYV_1305_MONOMER

13. L-Alanine:2-oxoglutarate aminotransferase, EC 2.6.1.2
   pyruvate + L-glutamate <=> 2-oxoglutarate + L-alanine zwitterion  (intracellular)
   Genes: Halsa_0698 or Halsa_0352 or Halsa_1396

14. L-Aspartate:2-oxoglutarate aminotransferase, EC 2.6.1.1
   oxaloacetate + L-glutamate <=> 2-oxoglutarate + L-aspartate(1-)  (intracellular)
   Genes: Halsa_1396 or Halsa_0698

15. ATP:pyruvate,phosphate phosphotransferase, EC 2.7.9.1
   pyruvate + ATP + phosphate <=> H(+) + diphosphate(3-) + AMP + phosphoenolpyruvate  (intracellular)
   Genes: Halsa_1850 or MetaCyc_GHYV_191_MONOMER or MetaCyc_GHYV_1893_MONOMER

16. Sedoheptulose 1,7-bisphosphate D-glyceraldehyde-3-phosphate-lyase, EC 4.1.2.-, 4.1.2.13
   D-erythrose 4-phosphate(2-) + glycerone phosphate <=> sedoheptulose 1,7-bisphosphate(4-)  (intracellular)
   Genes: Halsa_0314 or Halsa_0384

17. ATP:3-phospho-D-glycerate 1-phosphotransferase, EC 2.7.2.3
   3-phosphonato-D-glyceroyl phosphate(4-) + ADP <=> 3-phospho-D-glycerate + ATP  (intracellular)
   Genes: Halsa_0843 or MetaCyc_GHYV_847_MONOMER

Genes: Halsa_0314, Halsa_0384, MetaCyc_GHYV_316_MONOMER, MetaCyc_GHYV_320_MONOMER, Halsa_0842, MetaCyc_GHYV_846_MONOMER, Halsa_0844, MetaCyc_GHYV_848_MONOMER, Halsa_1169, Halsa_0309, Halsa_1502, Halsa_1817, MetaCyc_GHYV_1182_MONOMER, Halsa_0843, MetaCyc_GHYV_847_MONOMER, Halsa_0676, Halsa_1111, MetaCyc_GHYV_173_MONOMER, MetaCyc_GHYV_680_MONOMER, MetaCyc_GHYV_933_MONOMER, MetaCyc_GHYV_1124_MONOMER, MetaCyc_GHYV_2362_MONOMER, Halsa_0674, Halsa_1086, MetaCyc_GHYV_1099_MONOMER, Halsa_1572, MetaCyc_GHYV_1605_MONOMER, Halsa_1396, Halsa_0698, Halsa_0352, Halsa_1850, MetaCyc_GHYV_191_MONOMER, MetaCyc_GHYV_1893_MONOMER, Halsa_0179, Halsa_0180, Halsa_1186, MetaCyc_GHYV_1305_MONOMER